complete metabolite info (LewisLabUCSD/celegans_reconciliation): Miscellaneous
Organism: an organism or community that the file does not name
29 reactions and 27 genes.

reaction | equation | compartment | EC | gene rule | PMID
artificial quinone conversion (q8 to q pool) | Pyruvate → Pyridoxine | mitochondrion | - | NA | -
Electron-transferring-flavoprotein:ubiquinone oxidoreductase | Pyridoxine [mitochondrion] + Electron transfer flavoprotein reduced [cytosol] → Ubiquinol-8 [mitochondrion] + Electron transfer flavoprotein oxidized [extracellular space] | several | - | let-721 and (F27D4.1 and F23C8.5) | -
electron transfer flavoprotein | FADH2 [extracellular space] + Electron transfer flavoprotein oxidized [extracellular space] → FAD [extracellular space] + Electron transfer flavoprotein reduced [cytosol] | several | - | NA | -
artificial quinone conversion (q9 to q pool) | Ubiquinone-8 [cytosol] → Pyridoxine [mitochondrion] | several | - | NA | -
thiosulfate:cyanide sulfurtranserase | trunc_dextrin [cytosol] + Hydrogen cyanide [extracellular space] ⇌ Sl L c [cytosol] + L-Gulono-1,4-lactone [cytosol] + Taurine [cytosol] | several | - | mpst-1 or mpst-2 or mpst-3 or mpst-4 or mpst-5 or mpst-6 or mpst-7 | -
inorganic triphosphatase (mitochondrial) | Carbonic acid [extracellular space] + ppip [cytosol] → L-Phenylalanyl-tRNA(Phe) [mitochondrion] + Propionate (n-C3:0) [cytosol] + L-Gulono-1,4-lactone [cytosol] | several | - | unknown gene | -
diphosphate phosphohydrolase | Carbonic acid [extracellular space] + Propionate (n-C3:0) [cytosol] → 2 L-Phenylalanyl-tRNA(Phe) [mitochondrion] + L-Gulono-1,4-lactone [cytosol] | several | - | pyp-1 | -
thiosulfate:cyanide sulfurtranserase | L-Tryptophanyl-tRNA(Trp) [cytosol] + cu2 [extracellular space] ⇌ S-Formylglutathione [cytosol] + Guanine [mitochondrion] + tag [cytosol] | several | - | mpst-1 or mpst-2 or mpst-3 or mpst-4 or mpst-5 or mpst-6 or mpst-7 | -
NADPH2:quinone oxidoreductase | Guanine [mitochondrion] + NADH [cytosol] + Pyridoxine [extracellular space] → NAD+ [extracellular space] + Ubiquinol-8 [extracellular space] | several | - | F39B2.3 | -
NADH:ferricytochrome-b5 oxidoreductase | Guanine [mitochondrion] + Nicotinate [extracellular space] + 2 N2-Formyl-N1-(5-phospho-D-ribosyl)glycinamide [nucleus] ⇌ N4 Acetylaminobutanal [cytosol] + 2 Fnm2masn [cytosol] | several | - | T05H4.4 or hpo-19 | -
NADPH:ferricytochrome-b5 oxidoreductase | Guanine [mitochondrion] + NADH [cytosol] + 2 N2-Formyl-N1-(5-phospho-D-ribosyl)glycinamide [nucleus] ⇌ NAD+ [extracellular space] + 2 Fnm2masn [cytosol] | several | - | emb-8 | -
2-alkenal reductase | Guanine [mitochondrion] + NADH [cytosol] + Trans Hexacos 2 enoyl CoA C47H80N7O17P3S [extracellular space] → Hypoxanthine [nucleus] + NAD+ [extracellular space] | several | - | unknown gene | -
NADPH:oxygen oxidoreductase | Guanine [mitochondrion] + NADH [cytosol] + nrdh_ox [extracellular space] → Carbonic acid [nucleus] + NAD+ [extracellular space] | several | - | bli-3 | -
NADH:oxygen oxidoreductase | Guanine [mitochondrion] + Nicotinate [extracellular space] + nrdh_ox [extracellular space] → Carbonic acid [nucleus] + N4 Acetylaminobutanal [cytosol] | several | - | bli-3 | -
3-mercaptopyruvate:cyanide sulfurtransferase | Melibiose [extracellular space] + cu2 [extracellular space] → Guanine [mitochondrion] + Pyridoxal [cytosol] + tag [cytosol] | several | - | mpst-1 or mpst-2 or mpst-3 or mpst-4 or mpst-5 or mpst-6 or mpst-7 | -
Trihexosylceramide N-acetylhexosaminohydrolase | Tetrahydrobiopterin-4a-carbinolamine [nucleus] + N-Acetyl-D-galactosamine [cytosol] ⇌ h_i [cytosol] + N1-(5-Phospho-D-ribosyl)glycinamide [nucleus] | several | - | hex-1 or hex-2 or hex-3 or hex-4 or hex-5 | -
alpha-N-Acetyl-D-galactosaminide N-acetylgalactosaminohydrolase | N1-(5-Phospho-D-ribosyl)glycinamide [nucleus] + N-Acetyl-D-galactosamine [cytosol] ⇌ h_i [cytosol] + N-Formimidoyl-L-glutamate [nucleus] | several | - | gana-1 | -
Forssman hapten demand | N-Formimidoyl-L-glutamate → | nucleus | - | NA | -
diphosphate phosphohydrolase | h_i [cytosol] + polypeptide [cytosol] → 2 phenanthrene [cytosol] + Guanine [mitochondrion] | several | - | C13C4.4 | -
D-alanine:oxygen oxidoreductase (deaminating) | h_i [cytosol] + Beta-Alanine [mitochondrion] + nrdh_ox [extracellular space] → Carbonic acid [nucleus] + Protein N6,N6-dimethyl-L-lysine [cytosol] + Pyridoxal [cytosol] | several | - | daao-1 | -
Adenosine 3,5-bisphosphate 3-phosphohydrolase | h_i [cytosol] + pail4p [cytosol] → phenanthrene [cytosol] + S-Adenosylmethioninamine [nucleus] | several | - | tag-231 or Y6B3B.5 | -
inorganic triphosphatase | h_i [cytosol] + ppi_group [cytosol] → phenanthrene [cytosol] + polypeptide [cytosol] + Guanine [mitochondrion] | several | - | unknown gene | -
Trihexosylceramide galactohydrolase | h_i [cytosol] + Tetrahydrobiopterin-4a-carbinolamine [nucleus] ⇌ gacpail [cytosol] + Alpha-D-Galactose 1-phosphate [mitochondrion] | several | - | gana-1 | -
oxidation of quinone | Ubiquinol-8 → Pyridoxine | extracellular space | - | NA | - Closed in the default model.
vitamin C demand | L-Ascorbate → | mitochondrion | - | NA | -
dihydrobiopterin demand | Dihydroxyacetone phosphate → | nucleus | - | NA | -
tmao and urea demand for osmotic balancing | 2 Urate + Thymidine → | cytosol | - | NA | -
cyclopropane fatty acid demand | fa11c3coa [cytosol] → CoA [extracellular space] | several | - | NA | -
Diiodotyrosine demand | 3,5-Diiodo-L-tyrosine → | cytosol | - | NA | -